model (SysBioInra/RBApy): Proton transporter
Organism: Arabidopsis thaliana
3 reactions.

reaction | equation | compartment | EC | gene rule | PMID
TCM21 | H+_c [cytosol] ⇌ H+_m [mitochondrion] | several | - | - | -
TCP22 | H+_c [cytosol] ⇌ H+_p [plastid] | several | - | - | -
TCX18 | H+_c [cytosol] ⇌ H+_x [peroxisome] | several | - | - | -